Glutathione metabolism in Piscirickettsia salmonis LF-89 = ATCC VR-1361
Subsystem of KBase model GCF_000300295.3, a genome-scale metabolic model of Piscirickettsia salmonis LF-89 = ATCC VR-1361. It holds 4 reactions and 9 genes.
The model file names no subsystems; reactions are grouped by the subsystem or pathway that their identifiers have in BiGG, VMH, KEGG or MetaCyc, so a group may be only a fragment of its pathway.

- ATP + Glycine + gamma-Glutamylcysteine => ADP + Phosphate + GSH + H+ in the cytosol. gamma-L-Glutamyl-L-cysteine:glycine ligase (ADP-forming) (EC 6.3.2.3), encoded by PSLF89_RS00355 and PSLF89_RS10410.
- H2O + GSH <=> L-Glutamate + Cys-Gly in the cytosol. glutathione gamma-glutamylaminopeptidase (EC 2.3.2.2, 3.4.19.13), encoded by PSLF89_RS06740.
- ATP + L-Glutamate + L-Cysteine => ADP + Phosphate + H+ + gamma-Glutamylcysteine in the cytosol. L-Glutamate:L-cysteine gamma-ligase (ADP-forming) (EC 6.3.2.2), encoded by PSLF89_RS05180.
- H2O + Cys-Gly <=> Glycine + L-Cysteine in the cytosol. L-cysteinylglycine dipeptidase (EC 3.4.11.1, 3.4.11.2, 3.4.11.23), encoded by PSLF89_RS03595 or PSLF89_RS05835 or PSLF89_RS01880 or (PSLF89_RS07785 and PSLF89_RS03970).

Genes: PSLF89_RS00355, PSLF89_RS10410, PSLF89_RS05180, PSLF89_RS03595, PSLF89_RS05835, PSLF89_RS01880, PSLF89_RS07785, PSLF89_RS03970, PSLF89_RS06740